Purine synthesis in Escherichia coli KTE229
Subsystem of AGORA2 Escherichia coli KTE229, a genome-scale metabolic model of Escherichia coli KTE229, version 2.01. It holds 13 reactions and 14 genes.

1. adenylsuccinate lyase, EC 4.3.2.2
   N6-(1,2-Dicarboxyethyl)-AMP <-> AMP + Fumarate  (cytosol)
   Genes: (WP_000423737.1 or A17W_RS01520) or (WP_000423737.1 or A17W_RS01520)
   Rhea 16856; KEGG R01083; MetaNetX MNXR95493

2. adenylosuccinate lyase, EC 4.3.2.2
   (S)-2-[5-Amino-1-(5-phospho-D-ribosyl)imidazole-4-carboxamido]succinate <-> 5-Amino-1-(5-Phospho-D-ribosyl)imidazole-4-carboxamide + Fumarate  (cytosol)
   Genes: (WP_000423737.1 or A17W_RS01520) or (WP_000423737.1 or A17W_RS01520)
   MetaNetX MNXR95494

3. Phosphoribosylaminoimidazolecarboxamide Formyltransferase, EC 2.1.2.3
   10-Formyltetrahydrofolate + 5-Amino-1-(5-Phospho-D-ribosyl)imidazole-4-carboxamide <-> 5-Formamido-1-(5-phospho-D-ribosyl)imidazole-4-carboxamide + 5,6,7,8-Tetrahydrofolate  (cytosol)
   Genes: 1181775.3.3047_12.peg
   Rhea 22195; KEGG R04560; MetaNetX MNXR95639

4. IMP Cyclohydrolase, EC 2.1.2.3, 3.5.4.10
   H2O + IMP <-> 5-Formamido-1-(5-phospho-D-ribosyl)imidazole-4-carboxamide  (cytosol)
   Genes: 1181775.3.3047_12.peg
   Rhea 18448; KEGG R01127; MetaNetX MNXR100783

5. Glutamine Phosphoribosyldiphosphate Amidotransferase, EC 2.4.2.14
   L-glutamine + H2O + 5-Phospho-alpha-D-ribose 1-diphosphate -> L-glutamate + Diphosphate + 5-Phospho-beta-D-ribosylamine  (cytosol)
   Genes: 1181775.3.1098.peg
   Rhea 14908; KEGG R01072; MetaNetX MNXR100287

6. phosphoribosylglycinamide synthetase, EC 6.3.4.13
   ATP + Glycine + 5-Phospho-beta-D-ribosylamine -> ADP + N1-(5-Phospho-D-ribosyl)glycinamide + H+ + phosphate  (cytosol)
   Genes: 1181775.3.3046.peg
   MetaNetX MNXR69784

7. phosphoribosylglycinamide formyltransferase, irreversible, EC 2.1.2.2
   10-Formyltetrahydrofolate + N1-(5-Phospho-D-ribosyl)glycinamide -> N2-Formyl-N1-(5-phospho-D-ribosyl)glycinamide + H+ + 5,6,7,8-Tetrahydrofolate  (cytosol)
   Genes: 1181775.3.1302_3.peg
   MetaNetX MNXR2551

8. Phosphoribosylformylglycinamidine Synthase, EC 6.3.5.3
   ATP + N2-Formyl-N1-(5-phospho-D-ribosyl)glycinamide + L-glutamine + H2O -> ADP + 2-(Formamido)-N1-(5-phospho-D-ribosyl)acetamidine + L-glutamate + H+ + phosphate  (cytosol)
   Genes: 1181775.3.1360_5_6.peg or 1181775.3.1360_5_6.peg
   MetaNetX MNXR103165

9. phosphoribosylaminoimidazole synthase, EC 6.3.3.1
   ATP + 2-(Formamido)-N1-(5-phospho-D-ribosyl)acetamidine -> ADP + 5-amino-1-(5-phospho-D-ribosyl)imidazole + 2 H+ + phosphate  (cytosol)
   Genes: 1181775.3.1301_8.peg
   MetaNetX MNXR103157

10. Phosphoribosylaminoimidazole carboxylase, EC 4.1.1.21
   5-amino-1-(5-phospho-D-ribosyl)imidazole + ATP + Bicarbonate -> 5-amino-1-(5-phospho-D-ribosyl)imidazole-4-carboxylate + ADP + H+ + phosphate  (cytosol)
   Genes: 1181775.3.4147_15.peg or 1181775.3.4148_22.peg
   MetaNetX MNXR79878

11. phosphoribosylaminoimidazolesuccinocarboxamide synthase, EC 6.3.2.6
   5-amino-1-(5-phospho-D-ribosyl)imidazole-4-carboxylate + L-aspartate + ATP -> (S)-2-[5-Amino-1-(5-phospho-D-ribosyl)imidazole-4-carboxamido]succinate + ADP + H+ + phosphate  (cytosol)
   Genes: 1181775.3.1290_10.peg
   MetaNetX MNXR103158

12. GAR transformylase-T, EC 2.1.2.-
   ATP + Formate + N1-(5-Phospho-D-ribosyl)glycinamide -> ADP + N2-Formyl-N1-(5-phospho-D-ribosyl)glycinamide + H+ + phosphate  (cytosol)
   Genes: A17W_RS21475 or WP_000173466.1
   MetaNetX MNXR2552

13. Insosine Kinase, EC 2.7.1.73
   ATP + Inosine -> ADP + H+ + IMP  (cytosol)
   Genes: A17W_RS04585
   Rhea 21143; KEGG R01131; MetaNetX MNXR100845